One subsystem of AGORA2 Campylobacter jejuni subsp jejuni 84 25, a genome-scale metabolic model of Campylobacter jejuni subsp jejuni 84 25, version 2.01: 8 reactions and 8 genes.

- Fe2+ + Protoporphyrin → 2 H+ + Protoheme in the cytosol. Ferrochelatase, Cytosol, encoded by CJJ8425_RS03280.
- L-Glutamate 1-semialdehyde ⇌ 5-Amino-4-oxopentanoate in the cytosol. glutamate-1-semialdehyde aminotransferase (EC 5.4.3.8), encoded by CJJ8425_RS01145.
- 2 5-Amino-4-oxopentanoate → 2 H2O + H+ + Porphobilinogen in the cytosol. Porphobilinogen Synthase (EC 4.2.1.24), encoded by CJJ8425_RS04830.
- H2O + 4 Porphobilinogen → Hydroxymethylbilane + 4 Ammonium in the cytosol. Hydroxymethylbilane Synthase (EC 2.5.1.61, 4.3.1.8), encoded by CJJ8425_RS03480.
- Hydroxymethylbilane → H2O + Uroporphyrinogen III in the cytosol. Uroporphyrinogen-Iii Synthase (EC 4.2.1.75), encoded by CJJ8425_RS05260 or WP_002858312.1.
- 4 H+ + Uroporphyrinogen III → 4 CO2 + Coproporphyrinogen III in the cytosol. Uroporphyrinogen Decarboxylase (Uroporphyrinogen Iii) (EC 4.1.1.37), encoded by CJJ8425_RS06035.
- Coproporphyrinogen III + 2 H+ + O2 → 2 CO2 + 2 H2O + Protoporphyrinogen IX in the cytosol. Coproporphyrinogen Oxidase (O2 Required) (EC 1.3.3.3), encoded by CJJ8425_RS03660.
- UroporphyrinogenI + 4 H+ → 4 CO2 + Coproporphyrinogen I in the cytosol. uroporphyrinogen decarboxylase (uroporphyrinogen I) (EC 4.1.1.37), encoded by CJJ8425_RS06035.

Genes: CJJ8425_RS03660, CJJ8425_RS03280, CJJ8425_RS01145, CJJ8425_RS03480, CJJ8425_RS04830, CJJ8425_RS05260, WP_002858312.1, CJJ8425_RS06035

Subsystem: Heme synthesis